Path2Models BMID000000141546: Cyanoamino acid metabolism
Organism: Methanocaldococcus fervens (strain DSM 4213 / JCM 157852 / AG86)
3 reactions and 4 genes.
The model assigns no subsystems; reactions are grouped by the KEGG pathway of their KEGG reaction, so a group may be only a fragment of its pathway. Arrows are two-way because the pipeline did not curate directions.

1. 5,10-Methylenetetrahydrofolate:glycine hydroxymethyltransferase, EC 2.1.2.1
   (6R)-5,10-methylenetetrahydrofolate + H2O + glycine ⇌ L-serine + (6S)-5,6,7,8-tetrahydrofolate  (intracellular)
   Genes: glyA or MetaCyc_GHUI_987_MONOMER
   KEGG R00945

2. L-aspartate:ammonia ligase (AMP-forming), EC 6.3.1.1, 6.3.5.4
   H(+) + diphosphate(3-) + AMP + L-asparagine zwitterion ⇌ NH4(+) + ATP + L-aspartate(1-)  (intracellular)
   Genes: asnB or MetaCyc_GHUI_307_MONOMER
   KEGG R00483

3. L-Asparagine amidohydrolase, EC 3.5.1.1, 3.5.1.38, 3.5.5.4
   NH4(+) + L-aspartate(1-) ⇌ L-asparagine zwitterion + H2O  (intracellular)
   Genes: asnB
   KEGG R00485